Microbial metabolism in diverse environments - Microbacterium rhizosphaerae (part 2 of 2)
KEGG pathway mrg01120
Organism: Microbacterium rhizosphaerae (Prokaryotes > Bacteria > Actinomycetota > Microbacterium)
Derived from the reference map by orthology, which does not show that the pathway is active here.

Further reactions:
  4-Aminobutanoate <=> Succinate semialdehyde. 4-Aminobutanoate + 2-Oxoglutarate <=> Succinate semialdehyde + L-Glutamate (R01648, EC 2.6.1.19). Catalysed by 4-aminobutyrate aminotransferase / (S)-3-amino-2-methylpropionate transaminase / 5-aminovalerate transaminase: gabT.
  L-Glutamate <=> L-Glutamyl-tRNA(Glu). tRNA(Glu) + L-Glutamate + ATP <=> L-Glutamyl-tRNA(Glu) + Diphosphate + AMP (R05578, EC 6.1.1.17). Catalysed by glutamyl-tRNA synthetase: gltX (SM116_11110).
  L-Glutamyl-tRNA(Glu) <=> (S)-4-Amino-5-oxopentanoate. L-Glutamyl-tRNA(Glu) + NADPH + H+ <=> (S)-4-Amino-5-oxopentanoate + tRNA(Glu) + NADP+ (R04109, EC 1.2.1.70). Catalysed by glutamyl-tRNA reductase: SM116_12660.
  (S)-4-Amino-5-oxopentanoate <=> 5-Aminolevulinate. 5-Aminolevulinate <=> (S)-4-Amino-5-oxopentanoate (R02272, EC 5.4.3.8). Catalysed by glutamate-1-semialdehyde 2,1-aminomutase: hemL (SM116_03135).
  5-Aminolevulinate <=> Porphobilinogen. 2 5-Aminolevulinate <=> Porphobilinogen + 2 H2O (R00036, EC 4.2.1.24). Catalysed by porphobilinogen synthase: hemB (SM116_03130).
  Porphobilinogen <=> Hydroxymethylbilane. 4 Porphobilinogen + H2O <=> Hydroxymethylbilane + 4 Ammonia (R00084, EC 2.5.1.61). Catalysed by hydroxymethylbilane synthase: hemC (SM116_12640).
  Hydroxymethylbilane <=> Uroporphyrinogen III. Hydroxymethylbilane <=> Uroporphyrinogen III + H2O (R03165, EC 4.2.1.75). Catalysed by uroporphyrinogen-III synthase: SM116_10550.
  Uroporphyrinogen III <=> Precorrin 2. 2 S-Adenosyl-L-methionine + Uroporphyrinogen III <=> 2 S-Adenosyl-L-homocysteine + Precorrin 2 (R03194, EC 2.1.1.107). Catalysed by uroporphyrin-III C-methyltransferase: cobA (SM116_02165), cobA (SM116_10545).
  Isocitrate <=> Glyoxylate. Isocitrate <=> Succinate + Glyoxylate (R00479, EC 4.1.3.1). Catalysed by isocitrate/methylisocitrate lyase: SM116_14930.
  3-Phospho-D-glycerate <=> 3-Phosphonooxypyruvate. 3-Phospho-D-glycerate + NAD+ <=> 3-Phosphonooxypyruvate + NADH + H+ (R01513, EC 1.1.1.95). Catalysed by D-3-phosphoglycerate dehydrogenase / 2-oxoglutarate reductase: serA (SM116_11170).
  D-Fructose 6-phosphate <=> D-Fructose 1,6-bisphosphate. Diphosphate + D-Fructose 6-phosphate <=> Orthophosphate + D-Fructose 1,6-bisphosphate (R00764, EC 2.7.1.90). Catalysed by ATP-dependent phosphofructokinase / diphosphate-dependent phosphofructokinase: SM116_13520.
  D-Ribose 5-phosphate <=> 5-Phospho-alpha-D-ribose 1-diphosphate. ATP + D-Ribose 5-phosphate <=> AMP + 5-Phospho-alpha-D-ribose 1-diphosphate (R01049, EC 2.7.6.1). Catalysed by ribose-phosphate pyrophosphokinase: SM116_12510.
  L-Serine <=> O-Acetyl-L-serine. L-Serine + Acetyl-CoA <=> O-Acetyl-L-serine + CoA (R00586, EC 2.3.1.30). Catalysed by serine O-acetyltransferase: epsC (SM116_06740).
  Hydrogen sulfide + O-Acetyl-L-serine <=> Acetate + L-Cysteine. O-Acetyl-L-serine + Hydrogen sulfide <=> L-Cysteine + Acetate (R00897, EC 2.5.1.47). Catalysed by cysteine synthase: cysK (SM116_06745), cysK (SM116_06750).
  L-Serine <=> 5,10-Methylenetetrahydromethanopterin. L-Serine + 5,6,7,8-Tetrahydromethanopterin <=> 5,10-Methylenetetrahydromethanopterin + Glycine + H2O (R09099, EC 2.1.2.1). Catalysed by glycine hydroxymethyltransferase: glyA.
  2-Phospho-D-glycerate <=> 3-Phospho-D-glycerate (R01518, EC 5.4.2.11). Catalysed by 2,3-bisphosphoglycerate-dependent phosphoglycerate mutase: SM116_13905.
  alpha-D-Glucose 6-phosphate <=> beta-D-Fructose 6-phosphate (R02740, EC 5.3.1.9). Catalysed by glucose-6-phosphate isomerase: pgi, SM116_10215.
  Phenol <=> Catechol. Phenol + Oxygen + NADPH + H+ <=> Catechol + NADP+ + H2O (R00815, EC 1.14.13.7). Catalysed by phenol 2-monooxygenase (NADPH): SM116_05195.
  4-Hydroxybenzoate <=> 3,4-Dihydroxybenzoate. 4-Hydroxybenzoate + Oxygen + NADPH + H+ <=> 3,4-Dihydroxybenzoate + NADP+ + H2O (R01298, EC 1.14.13.2). Catalysed by p-hydroxybenzoate 3-monooxygenase: SM116_17575.
  2,3-Dihydroxytoluene <=> 2-Hydroxy-6-keto-2,4-heptadienoate. 2,3-Dihydroxytoluene + Oxygen <=> 2-Hydroxy-6-keto-2,4-heptadienoate (R04089, EC 1.13.11.2). Catalysed by catechol 2,3-dioxygenase: SM116_17660; catechol 2,3-dioxygenase: SM116_00900.
  3-Cresol <=> 2,3-Dihydroxytoluene. 3-Cresol + Oxygen + NADPH + H+ <=> 2,3-Dihydroxytoluene + NADP+ + H2O (R03566, EC 1.14.13.7). Catalysed by phenol 2-monooxygenase (NADPH): SM116_05195.
  3-Hydroxybenzaldehyde <=> 3-Hydroxybenzoate. 3-Hydroxybenzaldehyde + NAD+ + H2O <=> 3-Hydroxybenzoate + NADH + H+ (R07667, EC 1.2.1.28). Catalysed by benzaldehyde dehydrogenase (NAD): SM116_17195.
  4-Hydroxybenzaldehyde <=> 4-Hydroxybenzoate. 4-Hydroxybenzaldehyde + NAD+ + H2O <=> 4-Hydroxybenzoate + NADH + H+ (R01293, EC 1.2.1.28). Catalysed by benzaldehyde dehydrogenase (NAD): SM116_17195.
  D-Gluconic acid <=> 6-Phospho-D-gluconate. ATP + D-Gluconic acid <=> ADP + 6-Phospho-D-gluconate (R01737, EC 2.7.1.12). Catalysed by gluconokinase: SM116_16770.
  2-Dehydro-3-deoxy-D-gluconate <=> (4S)-4,6-Dihydroxy-2,5-dioxohexanoate. 2-Dehydro-3-deoxy-D-gluconate + NAD+ <=> (4S)-4,6-Dihydroxy-2,5-dioxohexanoate + NADH + H+ (R01542, EC 1.1.1.127). Catalysed by 2-dehydro-3-deoxy-D-gluconate 5-dehydrogenase: kduD (SM116_04125).
  L-Aspartate 4-semialdehyde <=> (2S,4S)-4-Hydroxy-2,3,4,5-tetrahydrodipicolinate. L-Aspartate 4-semialdehyde + Pyruvate <=> (2S,4S)-4-Hydroxy-2,3,4,5-tetrahydrodipicolinate + H2O (R10147, EC 4.3.3.7). Catalysed by 4-hydroxy-tetrahydrodipicolinate synthase: dapA (SM116_06950).
  2-Hydroxy-5-carboxymethylmuconate semialdehyde <=> 5-Carboxymethyl-2-hydroxymuconate. 2-Hydroxy-5-carboxymethylmuconate semialdehyde + NADP+ + H2O <=> 5-Carboxymethyl-2-hydroxymuconate + NADPH + H+ (R04419, EC 1.1.1.312). Catalysed by 2-hydroxy-4-carboxymuconate semialdehyde hemiacetal dehydrogenase: SM116_16190.
  2-Oxohept-3-enedioate <=> 2,4-Dihydroxyhept-2-enedioate. 2-Oxohept-3-enedioate + H2O <=> 2,4-Dihydroxyhept-2-enedioate (R04132, EC 4.2.1.-). Catalysed by 2-oxo-hept-3-ene-1,7-dioate hydratase: SM116_05160.
  3-Oxopimeloyl-CoA <=> Glutaryl-CoA. 3-Oxopimeloyl-CoA + CoA <=> Glutaryl-CoA + Acetyl-CoA (R05586, EC 2.3.1.16). Catalysed by acetyl-CoA acyltransferase: SM116_03085, SM116_09335.
  Xanthine <=> Urate. Xanthine + NAD+ + H2O <=> Urate + NADH + H+ (R02103, EC 1.17.1.4). Catalysed by xanthine dehydrogenase small subunit: SM116_02525; xanthine dehydrogenase large subunit: xdhB (SM116_02520).
  Urate <=> 5-Hydroxyisourate. Urate + Oxygen + H2O <=> 5-Hydroxyisourate + Hydrogen peroxide (R02106, EC 1.7.3.3). Catalysed by urate oxidase: pucL (SM116_02775).
  5-Hydroxyisourate <=> 5-Hydroxy-2-oxo-4-ureido-2,5-dihydro-1H-imidazole-5-carboxylate. 5-Hydroxyisourate + H2O <=> 5-Hydroxy-2-oxo-4-ureido-2,5-dihydro-1H-imidazole-5-carboxylate (R06601, EC 3.5.2.17). Catalysed by 5-hydroxyisourate hydrolase: uraH (SM116_02770).
  5-Hydroxy-2-oxo-4-ureido-2,5-dihydro-1H-imidazole-5-carboxylate <=> (S)-Allantoin. 5-Hydroxy-2-oxo-4-ureido-2,5-dihydro-1H-imidazole-5-carboxylate <=> (S)-Allantoin + CO2 (R06604, EC 4.1.1.97). Catalysed by 2-oxo-4-hydroxy-4-carboxy-5-ureidoimidazoline decarboxylase: uraD (SM116_02765).
  (S)-Allantoin <=> Allantoate. (S)-Allantoin + H2O <=> Allantoate (R02425, EC 3.5.2.5). Catalysed by allantoinase: allB (SM116_02755).
  Ammonia <=> L-Glutamine. ATP + L-Glutamate + Ammonia <=> ADP + Orthophosphate + L-Glutamine (R00253, EC 6.3.1.2). Catalysed by glutamine synthetase: SM116_07335, SM116_09170, glnA (SM116_09200).
  (S)-Ureidoglycine <=> (S)-Ureidoglycolate. (S)-Ureidoglycine + H2O <=> (S)-Ureidoglycolate + Ammonia (R05554, EC 3.5.3.26). Catalysed by (S)-ureidoglycine aminohydrolase: SM116_02550.
  1,3,7-Trimethyluric acid <=> 3,6,8-Trimethylallantoin. 1,3,7-Trimethyluric acid + Oxygen + 2 H2O <=> 3,6,8-Trimethylallantoin + CO2 + Hydrogen peroxide (R07981, EC 1.7.3.3). Catalysed by urate oxidase: pucL.
  Acrylic acid <=> Acrylamide. Acrylic acid + Ammonia <=> Acrylamide + H2O (R05551, EC 3.5.1.4). Catalysed by amidase: SM116_17285.
  Thiosulfate <=> Sulfite. Thiosulfate + Cyanide ion <=> Sulfite + Thiocyanate (R01931, EC 2.8.1.1). Catalysed by thiosulfate/3-mercaptopyruvate sulfurtransferase: SM116_09360, SM116_12685.
  Parapyruvate <=> Pyruvate. Parapyruvate <=> 2 Pyruvate (R00008, EC 4.1.3.17). Catalysed by 4-hydroxy-4-methyl-2-oxoglutarate aldolase: ligK (SM116_16205).
  Carbamoyl phosphate <=> Ammonia + CO2. ATP + Ammonia + HCO3- <=> ADP + Carbamoyl phosphate + H2O (R00150, EC 2.7.2.2). Catalysed by carbamate kinase: SM116_07240.
  D-Glucose 1-phosphate <=> UDP-glucose. UTP + D-Glucose 1-phosphate <=> Diphosphate + UDP-glucose (R00289, EC 2.7.7.9). Catalysed by UTP--glucose-1-phosphate uridylyltransferase: galU (SM116_13085).
  UDP-glucose <=> UDP-glucuronate. UDP-glucose + H2O + 2 NAD+ <=> UDP-glucuronate + 2 NADH + 2 H+ (R00286, EC 1.1.1.22). Catalysed by UDPglucose 6-dehydrogenase: SM116_05805.
  4-Carboxy-4-hydroxy-2-oxoadipate <=> Pyruvate + Oxaloacetate. 4-Carboxy-4-hydroxy-2-oxoadipate <=> Oxaloacetate + Pyruvate (R00350, EC 4.1.3.17). Catalysed by 4-hydroxy-4-methyl-2-oxoglutarate aldolase: ligK.
  O-Phospho-L-serine <=> L-Serine. O-Phospho-L-serine + H2O <=> L-Serine + Orthophosphate (R00582, EC 3.1.3.3). Catalysed by phosphoserine phosphatase: serB (SM116_10105).
  Ethanol <=> Acetaldehyde. Ethanol + NAD+ <=> Acetaldehyde + NADH + H+ (R00754, EC 1.1.1.1). Catalysed by alcohol dehydrogenase: SM116_04975; alcohol dehydrogenase, propanol-preferring: SM116_10810.
  D-Fructose 1-phosphate <=> Glycerone phosphate. D-Fructose 1-phosphate <=> Glycerone phosphate + D-Glyceraldehyde (R02568, EC 4.1.2.13). Catalysed by fructose-bisphosphate aldolase, class II: SM116_05060, fbaA.
  alpha-D-Glucose <=> beta-D-Glucose (R01602, EC 5.1.3.3). Catalysed by aldose 1-epimerase: SM116_00775, SM116_01910, SM116_16895.
  D-Glucono-1,5-lactone <=> D-Gluconic acid. D-Glucono-1,5-lactone + H2O <=> D-Gluconic acid (R01519, EC 3.1.1.17). Catalysed by gluconolactonase: SM116_06495.
  beta-D-Glucose <=> beta-D-Glucose 6-phosphate. ATP + beta-D-Glucose <=> ADP + beta-D-Glucose 6-phosphate (R01600, EC 2.7.1.2). Catalysed by glucokinase: SM116_05035, SM116_05070, SM116_07765.
  beta-D-Glucose <=> beta-D-Glucose 6-phosphate. Polyphosphate + beta-D-Glucose <=> Polyphosphate + beta-D-Glucose 6-phosphate (R02187, EC 2.7.1.63). Catalysed by polyphosphate glucokinase: SM116_09160.
  alpha-D-Glucose <=> alpha-D-Glucose 6-phosphate. ATP + alpha-D-Glucose <=> ADP + alpha-D-Glucose 6-phosphate (R01786, EC 2.7.1.2). Catalysed by glucokinase: SM116_05035, SM116_05070, SM116_07765.
  alpha-D-Glucose <=> alpha-D-Glucose 6-phosphate. Polyphosphate + alpha-D-Glucose <=> Polyphosphate + alpha-D-Glucose 6-phosphate (R02189, EC 2.7.1.63). Catalysed by polyphosphate glucokinase: SM116_09160.
  D-Glucose 1-phosphate <=> alpha-D-Glucose 6-phosphate (R00959, EC 5.4.2.2). Catalysed by phosphoglucomutase: pgm (SM116_04155).
  myo-Inositol <=> 2,4,6/3,5-Pentahydroxycyclohexanone. myo-Inositol + NAD+ <=> 2,4,6/3,5-Pentahydroxycyclohexanone + NADH + H+ (R01183, EC 1.1.1.18). Catalysed by myo-inositol 2-dehydrogenase / D-chiro-inositol 1-dehydrogenase: iolG (SM116_18135).
  2,4,6/3,5-Pentahydroxycyclohexanone <=> 3D-3,5/4-Trihydroxycyclohexane-1,2-dione. 2,4,6/3,5-Pentahydroxycyclohexanone <=> 3D-3,5/4-Trihydroxycyclohexane-1,2-dione + H2O (R02782, EC 4.2.1.44). Catalysed by inosose dehydratase: SM116_17695, SM116_18140.
  3D-3,5/4-Trihydroxycyclohexane-1,2-dione <=> 5-Deoxy-D-glucuronate. 3D-3,5/4-Trihydroxycyclohexane-1,2-dione + H2O <=> 5-Deoxy-D-glucuronate (R08603, EC 3.7.1.22). Catalysed by 3D-(3,5/4)-trihydroxycyclohexane-1,2-dione acylhydrolase (decyclizing): iolD (SM116_18145).
  5-Deoxy-D-glucuronate <=> 2-Deoxy-5-keto-D-gluconic acid (R08503, EC 5.3.1.30). Catalysed by 5-deoxy-glucuronate isomerase: iolB (SM116_18150).
  Benzoyl phosphate <=> Benzoate. Benzoyl phosphate + H2O <=> Benzoate + Orthophosphate (R01421, EC 3.6.1.7). Catalysed by acylphosphatase: SM116_14840.
  D-Glucuronate <=> D-Fructuronate (R01482, EC 5.3.1.12). Catalysed by glucuronate isomerase: uxaC.
  Pyridoxine <=> Pyridoxal. Pyridoxine + NADP+ <=> Pyridoxal + NADPH + H+ (R01708, EC 1.1.1.65). Catalysed by pyridoxine 4-dehydrogenase: SM116_12090.
  Pyridoxamine <=> Pyridoxal. Pyridoxamine + H2O + Oxygen <=> Pyridoxal + Ammonia + Hydrogen peroxide (R01710, EC 1.4.3.5). Catalysed by pyridoxamine 5'-phosphate oxidase: SM116_09180.
  Pyridoxine <=> Pyridoxal. Pyridoxine + Oxygen <=> Pyridoxal + Hydrogen peroxide (R01711, EC 1.4.3.5). Catalysed by pyridoxamine 5'-phosphate oxidase: SM116_09180.
  L-Homoserine <=> O-Phospho-L-homoserine. ATP + L-Homoserine <=> ADP + O-Phospho-L-homoserine (R01771, EC 2.7.1.39). Catalysed by homoserine kinase: thrB (SM116_06715).
  O-Phospho-L-homoserine <=> L-Threonine. O-Phospho-L-homoserine + H2O <=> L-Threonine + Orthophosphate (R01466, EC 4.2.3.1). Catalysed by threonine synthase: thrC (SM116_06710).
  L-Threonine <=> Glycine. L-Threonine <=> Glycine + Acetaldehyde (R00751, EC 4.1.2.48). Catalysed by threonine aldolase: SM116_04180.
  L-Homoserine <=> L-Aspartate 4-semialdehyde. L-Homoserine + NAD+ <=> L-Aspartate 4-semialdehyde + NADH + H+ (R01773, EC 1.1.1.3). Catalysed by homoserine dehydrogenase: SM116_06705, SM116_15495.
  L-Homoserine <=> L-Aspartate 4-semialdehyde. L-Homoserine + NADP+ <=> L-Aspartate 4-semialdehyde + NADPH + H+ (R01775, EC 1.1.1.3). Catalysed by homoserine dehydrogenase: SM116_06705, SM116_15495.
  L-Homoserine <=> O-Succinyl-L-homoserine. Succinyl-CoA + L-Homoserine <=> CoA + O-Succinyl-L-homoserine (R01777, EC 2.3.1.46). Catalysed by homoserine O-acetyltransferase/O-succinyltransferase: SM116_06250.
  L-Rhamnose <=> L-Rhamnulose (R02437, EC 5.3.1.14). Catalysed by L-rhamnose isomerase / sugar isomerase: rhaI (SM116_03605).
  L-Rhamnulose <=> L-Rhamnulose 1-phosphate. ATP + L-Rhamnulose <=> ADP + L-Rhamnulose 1-phosphate (R03014, EC 2.7.1.5). Catalysed by rhamnulokinase: SM116_03595.
  (S)-Lactate <=> Pyruvate. (S)-Lactate + NAD+ <=> Pyruvate + NADH + H+ (R00703, EC 1.1.1.27). Catalysed by L-lactate dehydrogenase: SM116_00175, SM116_17190.
  D-Mannonate <=> D-Fructuronate. D-Mannonate + NAD+ <=> D-Fructuronate + NADH + H+ (R02454, EC 1.1.1.57). Catalysed by fructuronate reductase: SM116_02025, SM116_06545.
  epsilon-Caprolactone <=> 6-Hydroxyhexanoic acid. epsilon-Caprolactone + H2O <=> 6-Hydroxyhexanoic acid (R03751, EC 3.1.1.17). Catalysed by gluconolactonase: SM116_06495.
  N-Succinyl-LL-2,6-diaminoheptanedioate <=> LL-2,6-Diaminoheptanedioate. N-Succinyl-LL-2,6-diaminoheptanedioate + H2O <=> Succinate + LL-2,6-Diaminoheptanedioate (R02734, EC 3.5.1.18). Catalysed by succinyl-diaminopimelate desuccinylase: dapE (SM116_11760).
  LL-2,6-Diaminoheptanedioate <=> meso-2,6-Diaminoheptanedioate (R02735, EC 5.1.1.7). Catalysed by diaminopimelate epimerase: dapF (SM116_07035).
  meso-2,6-Diaminoheptanedioate <=> L-Lysine. meso-2,6-Diaminoheptanedioate <=> L-Lysine + CO2 (R00451, EC 4.1.1.20). Catalysed by diaminopimelate decarboxylase: lysA (SM116_00670), lysA (SM116_06700).
  D-Fructose <=> D-Fructose 1-phosphate. Protein N(pi)-phospho-L-histidine + D-Fructose <=> Protein histidine + D-Fructose 1-phosphate (R03232, EC 2.7.1.202). Catalysed by fructose PTS system EIIBC or EIIC component: SM116_17370.
  2-Carboxy-2,5-dihydro-5-oxofuran-2-acetate <=> 2-Oxo-2,3-dihydrofuran-5-acetate. 2-Carboxy-2,5-dihydro-5-oxofuran-2-acetate <=> 2-Oxo-2,3-dihydrofuran-5-acetate + CO2 (R03470, EC 4.1.1.44). Catalysed by 4-carboxymuconolactone decarboxylase: SM116_02645, SM116_14335, SM116_18240.
  D-Allose 6-phosphate <=> D-Allulose 6-phosphate (R09030, EC 5.3.1.6). Catalysed by ribose 5-phosphate isomerase B: SM116_03845, SM116_08195, SM116_17615.
  7-Methyl-3-oxo-6-octenoyl-CoA <=> 5-Methylhex-4-enoyl-CoA + Acetyl-CoA. 7-Methyl-3-oxo-6-octenoyl-CoA + CoA <=> 5-Methylhex-4-enoyl-CoA + Acetyl-CoA (R08091, EC 2.3.1.16). Catalysed by acetyl-CoA acyltransferase: SM116_03085, SM116_09335.
  (2E)-5-Methylhexa-2,4-dienoyl-CoA <=> 3-Hydroxy-5-methylhex-4-enoyl-CoA. (2E)-5-Methylhexa-2,4-dienoyl-CoA + H2O <=> 3-Hydroxy-5-methylhex-4-enoyl-CoA (R08093, EC 4.2.1.17). Catalysed by enoyl-CoA hydratase: SM116_03415.
  5-Methyl-3-oxo-4-hexenoyl-CoA <=> 3-Methylcrotonyl-CoA. 5-Methyl-3-oxo-4-hexenoyl-CoA + CoA <=> 3-Methylcrotonyl-CoA + Acetyl-CoA (R08095, EC 2.3.1.16). Catalysed by acetyl-CoA acyltransferase: SM116_03085, SM116_09335.
  4-Hydroxyphenylglyoxylate <=> 4-Hydroxybenzaldehyde. 4-Hydroxyphenylglyoxylate <=> 4-Hydroxybenzaldehyde + CO2 (R02672, EC 4.1.1.7). Catalysed by benzoylformate decarboxylase: mdlC (SM116_17200).
  O-Phospho-L-serine <=> 3-Phosphonooxypyruvate. O-Phospho-L-serine + 2-Oxoglutarate <=> 3-Phosphonooxypyruvate + L-Glutamate (R04173, EC 2.6.1.52). Catalysed by phosphoserine aminotransferase: serC (SM116_13680).
  2,3,4,5-Tetrahydrodipicolinate <=> (2S,4S)-4-Hydroxy-2,3,4,5-tetrahydrodipicolinate. 2,3,4,5-Tetrahydrodipicolinate + NAD+ + H2O <=> (2S,4S)-4-Hydroxy-2,3,4,5-tetrahydrodipicolinate + NADH + H+ (R04198, EC 1.17.1.8). Catalysed by 4-hydroxy-tetrahydrodipicolinate reductase: dapB (SM116_13390).
  2,3,4,5-Tetrahydrodipicolinate <=> (2S,4S)-4-Hydroxy-2,3,4,5-tetrahydrodipicolinate. 2,3,4,5-Tetrahydrodipicolinate + NADP+ + H2O <=> (2S,4S)-4-Hydroxy-2,3,4,5-tetrahydrodipicolinate + NADPH + H+ (R04199, EC 1.17.1.8). Catalysed by 4-hydroxy-tetrahydrodipicolinate reductase: dapB.
  Protoanemonin <=> cis-Acetylacrylate. Protoanemonin + H2O <=> cis-Acetylacrylate (R05510, EC 3.1.1.45). Catalysed by carboxymethylenebutenolidase: SM116_07185.
  2-Hydroxy-2-hydropyrone-4,6-dicarboxylate <=> 2-Pyrone-4,6-dicarboxylate. 2-Hydroxy-2-hydropyrone-4,6-dicarboxylate + NAD+ <=> 2-Pyrone-4,6-dicarboxylate + NADH + H+ (R04278, EC 1.1.1.312). Catalysed by 2-hydroxy-4-carboxymuconate semialdehyde hemiacetal dehydrogenase: SM116_16190.
  2-Pyrone-4,6-dicarboxylate <=> (1E)-4-Oxobut-1-ene-1,2,4-tricarboxylate. 2-Pyrone-4,6-dicarboxylate + H2O <=> (1E)-4-Oxobut-1-ene-1,2,4-tricarboxylate (R04277, EC 3.1.1.57). Catalysed by 2-pyrone-4,6-dicarboxylate lactonase: SM116_16200.
  2-Hydroxy-2-hydropyrone-4,6-dicarboxylate <=> 2-Pyrone-4,6-dicarboxylate. 2-Hydroxy-2-hydropyrone-4,6-dicarboxylate + NADP+ <=> 2-Pyrone-4,6-dicarboxylate + NADPH + H+ (R04279, EC 1.1.1.312). Catalysed by 2-hydroxy-4-carboxymuconate semialdehyde hemiacetal dehydrogenase: SM116_16190.
  2,3,4,5-Tetrahydrodipicolinate <=> N-Succinyl-2-L-amino-6-oxoheptanedioate. Succinyl-CoA + 2,3,4,5-Tetrahydrodipicolinate + H2O <=> CoA + N-Succinyl-2-L-amino-6-oxoheptanedioate (R04365, EC 2.3.1.117). Catalysed by 2,3,4,5-tetrahydropyridine-2,6-dicarboxylate N-succinyltransferase: dapD (SM116_11765).
  N-Succinyl-LL-2,6-diaminoheptanedioate <=> N-Succinyl-2-L-amino-6-oxoheptanedioate. N-Succinyl-LL-2,6-diaminoheptanedioate + 2-Oxoglutarate <=> N-Succinyl-2-L-amino-6-oxoheptanedioate + L-Glutamate (R04475, EC 2.6.1.17). Catalysed by acetylornithine/N-succinyldiaminopimelate aminotransferase: SM116_07205; N-succinyldiaminopimelate aminotransferase: SM116_11605.
  4-Carboxy-4-hydroxy-2-oxoadipate <=> (1E,3E)-4-Hydroxybuta-1,3-diene-1,2,4-tricarboxylate. 4-Carboxy-4-hydroxy-2-oxoadipate <=> (1E)-4-Oxobut-1-ene-1,2,4-tricarboxylate + H2O (R04478, EC 4.2.1.83). Catalysed by 4-oxalmesaconate hydratase: SM116_16210.
  cis-4-Carboxymethylenebut-2-en-4-olide <=> 2-Maleylacetate. cis-4-Carboxymethylenebut-2-en-4-olide + H2O <=> 2-Maleylacetate (R03893, EC 3.1.1.45). Catalysed by carboxymethylenebutenolidase: SM116_07185.
  3-Sulfocatechol <=> 2-Hydroxymuconate. 3-Sulfocatechol + Oxygen + H2O <=> 2-Hydroxymuconate + Sulfite (R07795, EC 1.13.11.2). Catalysed by catechol 2,3-dioxygenase: SM116_17660; catechol 2,3-dioxygenase: SM116_00900.
  Chloroacetaldehyde <=> Chloroacetic acid. Chloroacetaldehyde + NAD+ + H2O <=> Chloroacetic acid + NADH + H+ (R05286, EC 1.2.1.3). Catalysed by aldehyde dehydrogenase (NAD+): SM116_02100, SM116_13545.
  trans-3-Chloro-2-propene-1-ol <=> trans-3-Chloroallyl aldehyde. trans-3-Chloro-2-propene-1-ol + NAD+ <=> trans-3-Chloroallyl aldehyde + NADH + H+ (R05233, EC 1.1.1.1). Catalysed by alcohol dehydrogenase: SM116_04975; alcohol dehydrogenase, propanol-preferring: SM116_10810.
  trans-3-Chloroallyl aldehyde <=> trans-3-Chloroacrylic acid. trans-3-Chloroallyl aldehyde + H2O <=> trans-3-Chloroacrylic acid + 2 H+ (R05237, EC 1.2.1.3). Catalysed by aldehyde dehydrogenase (NAD+): SM116_02100, SM116_13545.
  cis-3-Chloro-2-propene-1-ol <=> cis-3-Chloroallyl aldehyde. cis-3-Chloro-2-propene-1-ol + NAD+ <=> cis-3-Chloroallyl aldehyde + NADH + H+ (R05234, EC 1.1.1.1). Catalysed by alcohol dehydrogenase: SM116_04975; alcohol dehydrogenase, propanol-preferring: SM116_10810.
  cis-3-Chloroallyl aldehyde <=> cis-3-Chloroacrylic acid. cis-3-Chloroallyl aldehyde + H2O <=> cis-3-Chloroacrylic acid + 2 H+ (R05238, EC 1.2.1.3). Catalysed by aldehyde dehydrogenase (NAD+): SM116_02100, SM116_13545.
  3-Vinylcatechol <=> 2-Hydroxy-6-oxoocta-2,4,7-trienoate. 3-Vinylcatechol + Oxygen <=> 2-Hydroxy-6-oxoocta-2,4,7-trienoate (R05404, EC 1.13.11.2). Catalysed by catechol 2,3-dioxygenase: SM116_17660; catechol 2,3-dioxygenase: SM116_00900.
  Benzoylacetyl-CoA <=> Benzoyl-CoA. Benzoylacetyl-CoA + CoA <=> Benzoyl-CoA + Acetyl-CoA (R05506, EC 2.3.1.16). Catalysed by acetyl-CoA acyltransferase: SM116_03085, SM116_09335.
  Phenylpropanoate <=> cis-3-(Carboxy-ethyl)-3,5-cyclo-hexadiene-1,2-diol. Phenylpropanoate + Oxygen + NADH + H+ <=> cis-3-(Carboxy-ethyl)-3,5-cyclo-hexadiene-1,2-diol + NAD+ (R06782, EC 1.14.12.19). Catalysed by 3-phenylpropionate/trans-cinnamate dioxygenase ferredoxin reductase component: SM116_02110, SM116_13730; 3-phenylpropionate/trans-cinnamate dioxygenase ferredoxin component: SM116_10165.
  4-Chlorocatechol <=> 5-Chloro-2-hydroxymuconic semialdehyde. 4-Chlorocatechol + Oxygen <=> 5-Chloro-2-hydroxymuconic semialdehyde (R05406, EC 1.13.11.2). Catalysed by catechol 2,3-dioxygenase: SM116_17660; catechol 2,3-dioxygenase: SM116_00900.
  cis-2-Chloro-4-carboxymethylenebut-2-en-1,4-olide <=> 2-Chloromaleylacetate. cis-2-Chloro-4-carboxymethylenebut-2-en-1,4-olide + H2O <=> 2-Chloromaleylacetate (R05511, EC 3.1.1.45). Catalysed by carboxymethylenebutenolidase: SM116_07185.
  trans-4-Carboxymethylenebut-2-en-4-olide <=> 2-Maleylacetate. trans-4-Carboxymethylenebut-2-en-4-olide + H2O <=> 2-Maleylacetate (R06838, EC 3.1.1.45). Catalysed by carboxymethylenebutenolidase: SM116_07185.
  Urea-1-carboxylate <=> CO2. Urea-1-carboxylate + H2O <=> 2 CO2 + 2 Ammonia (R00005, EC 3.5.1.54). Catalysed by allophanate hydrolase: SM116_14060.
  D-Mannonate <=> 2-Dehydro-3-deoxy-D-gluconate. D-Mannonate <=> 2-Dehydro-3-deoxy-D-gluconate + H2O (R05606, EC 4.2.1.8). Catalysed by mannonate dehydratase: SM116_16520; mannonate dehydratase: manD (SM116_02030), manD (SM116_06550).
  2,5-Dichloro-carboxymethylenebut-2-en-4-olide <=> 2,5-Dichloro-4-oxohex-2-enedioate. 2,5-Dichloro-carboxymethylenebut-2-en-4-olide + H2O <=> 2,5-Dichloro-4-oxohex-2-enedioate (R06835, EC 3.1.1.45). Catalysed by carboxymethylenebutenolidase: SM116_07185.
  1-Hydroxymethylnaphthalene <=> 1-Naphthaldehyde. 1-Hydroxymethylnaphthalene + NAD+ <=> 1-Naphthaldehyde + NADH + H+ (R06917, EC 1.1.1.1). Catalysed by alcohol dehydrogenase: SM116_04975; alcohol dehydrogenase, propanol-preferring: SM116_10810.
  (2-Naphthyl)methanol <=> 2-Naphthaldehyde. (2-Naphthyl)methanol + NAD+ <=> 2-Naphthaldehyde + NADH + H+ (R06927, EC 1.1.1.1). Catalysed by alcohol dehydrogenase: SM116_04975; alcohol dehydrogenase, propanol-preferring: SM116_10810.
  2-Phenylacetamide <=> Phenylacetic acid. 2-Phenylacetamide + H2O <=> Phenylacetic acid + Ammonia (R02540, EC 3.5.1.4). Catalysed by amidase: SM116_17285.
  alpha-Oxo-benzeneacetic acid <=> Benzaldehyde. alpha-Oxo-benzeneacetic acid <=> Benzaldehyde + CO2 (R01764, EC 4.1.1.7). Catalysed by benzoylformate decarboxylase: mdlC.
  Benzamide <=> Benzoate. Benzamide + H2O <=> Benzoate + Ammonia (R05590, EC 3.5.1.4). Catalysed by amidase: SM116_17285.
  Links (R)-(+)-Citronellal and Citronellate. (R)-(+)-Citronellal + NAD+ + H2O <=> Citronellate + NADH + H+ (R08087, EC 1.2.1.-). Catalysed by citronellol/citronellal dehydrogenase: SM116_03265.
  Links (S)-(-)-Citronellal and Citronellate. (S)-(-)-Citronellal + NAD+ + H2O <=> Citronellate + NADH + H+ (R08096, EC 1.2.1.-). Catalysed by citronellol/citronellal dehydrogenase: SM116_03265.
  5-Fluoromuconolactone <=> 2-Maleylacetate. 5-Fluoromuconolactone + H2O <=> 2-Maleylacetate + Hydrofluoric acid (R08120, EC 3.1.1.45). Catalysed by carboxymethylenebutenolidase: SM116_07185.
  4-Fluoromuconolactone <=> 2-Maleylacetate. 4-Fluoromuconolactone + H2O <=> 2-Maleylacetate + Hydrofluoric acid (R08121, EC 3.1.1.45). Catalysed by carboxymethylenebutenolidase: SM116_07185.
  L-Fucose <=> L-Fucono-1,5-lactone. L-Fucose + NAD+ <=> L-Fucono-1,5-lactone + NADH + H+ (R08926, EC 1.1.1.122). Catalysed by D-threo-aldose 1-dehydrogenase: SM116_01980, SM116_03670, SM116_15370, SM116_16535.
  L-Fucono-1,5-lactone <=> L-Fuconate. L-Fucono-1,5-lactone + H2O <=> L-Fuconate (R10689, EC 3.1.1.120). Catalysed by L-fucono-1,5-lactonase: SM116_01975, SM116_15380.
  L-Fuconate <=> 2-Dehydro-3-deoxy-L-fuconate. L-Fuconate <=> 2-Dehydro-3-deoxy-L-fuconate + H2O (R03688, EC 4.2.1.68). Catalysed by L-fuconate dehydratase: SM116_04835, SM116_15350, SM116_16540.
  2,3,5-Trichlorodienelactone <=> 2,3,5-Trichloromaleylacetate. 2,3,5-Trichlorodienelactone + H2O <=> 2,3,5-Trichloromaleylacetate (R09136, EC 3.1.1.45). Catalysed by carboxymethylenebutenolidase: SM116_07185.
  3-Chloro-2-methyldienelactone <=> 3-Chloro-2-methylmaleylacetate. 3-Chloro-2-methyldienelactone + H2O <=> 3-Chloro-2-methylmaleylacetate (R09220, EC 3.1.1.45). Catalysed by carboxymethylenebutenolidase: SM116_07185.
  2-Chloro-5-methyl-cis-dienelactone <=> 2-Chloro-5-methylmaleylacetate. 2-Chloro-5-methyl-cis-dienelactone + H2O <=> 2-Chloro-5-methylmaleylacetate (R09222, EC 3.1.1.45). Catalysed by carboxymethylenebutenolidase: SM116_07185.
  Gallate <=> (1E)-4-Oxobut-1-ene-1,2,4-tricarboxylate. Gallate + Oxygen <=> (1E)-4-Oxobut-1-ene-1,2,4-tricarboxylate (R09565, EC 1.13.11.57). Catalysed by gallate dioxygenase: SM116_16195.
  1D-chiro-Inositol <=> 1-Keto-D-chiro-inositol. 1D-chiro-Inositol + NAD+ <=> 1-Keto-D-chiro-inositol + NADH + H+ (R09951, EC 1.1.1.369). Catalysed by myo-inositol 2-dehydrogenase / D-chiro-inositol 1-dehydrogenase: iolG.
  Links beta-Citronellol and (R)-(+)-Citronellal. beta-Citronellol + NAD+ <=> (R)-(+)-Citronellal + NADH + H+ (R10125, EC 1.1.1.-). Catalysed by citronellol/citronellal dehydrogenase: SM116_03265.
  Links (-)-Citronellol and (S)-(-)-Citronellal. (-)-Citronellol + NAD+ <=> (S)-(-)-Citronellal + NADH + H+ (R10126, EC 1.1.1.-). Catalysed by citronellol/citronellal dehydrogenase: SM116_03265.
  Methanesulfonic acid <=> Sulfite. Methanesulfonic acid + Reduced FMN + Oxygen <=> FMN + Sulfite + H2O + Formaldehyde (R10206, EC 1.14.14.34, 1.14.14.5). Catalysed by FMN reductase: SM116_13445.
  3,24-Dioxocholest-4-en-26-oyl-CoA <=> 3-Oxochol-4-en-24-oyl-CoA. 3,24-Dioxocholest-4-en-26-oyl-CoA + CoA <=> 3-Oxochol-4-en-24-oyl-CoA + Propanoyl-CoA (R13467, EC 2.3.1.16). Catalysed by acetyl-CoA acyltransferase: SM116_03085, SM116_09335.
  3,22-Dioxochol-4-en-24-oyl-CoA <=> 3-Oxopregnene-20-carboxyl-CoA. 3,22-Dioxochol-4-en-24-oyl-CoA + CoA <=> 3-Oxopregnene-20-carboxyl-CoA + Acetyl-CoA (R13471, EC 2.3.1.16). Catalysed by acetyl-CoA acyltransferase: SM116_03085, SM116_09335.
  3-[(3aS,4S,5R,7aS)-5-Hydroxy-7a-methyl-1-oxooctahydro-1H-inden-4-yl]-3-oxopropanoyl-CoA <=> (3aS,4S,5R,7aS)-5-Hydroxy-7a-methyl-1-oxooctahydro-1H-indene-4-carboxyl-CoA + Acetyl-CoA. 3-[(3aS,4S,5R,7aS)-5-Hydroxy-7a-methyl-1-oxooctahydro-1H-inden-4-yl]-3-oxopropanoyl-CoA + CoA <=> (3aS,4S,5R,7aS)-5-Hydroxy-7a-methyl-1-oxooctahydro-1H-indene-4-carboxyl-CoA + Acetyl-CoA (R13479, EC 2.3.1.16). Catalysed by acetyl-CoA acyltransferase: SM116_03085, SM116_09335.
  9-Carboxy-6-methyl-3,7-dioxononanoyl-CoA <=> 7-Carboxy-4-methyl-5-oxoheptanoyl-CoA. 9-Carboxy-6-methyl-3,7-dioxononanoyl-CoA + CoA <=> 7-Carboxy-4-methyl-5-oxoheptanoyl-CoA + Acetyl-CoA (R13483, EC 2.3.1.16). Catalysed by acetyl-CoA acyltransferase: SM116_03085, SM116_09335.
  Guanidine <=> Carboxyguanidine. ATP + Guanidine + HCO3- <=> ADP + Orthophosphate + Carboxyguanidine (R13626, EC 6.3.4.26). Catalysed by urea/guanidine carboxylase: uca (SM116_14065).

Other genes on the map:
  kduI (SM116_04130): 5-dehydro-4-deoxy-D-glucuronate isomerase [K01815; EC 5.3.1.17]
  SM116_02115: 2Fe-2S iron-sulfur cluster-binding protein [K04755]

Modules complete in this genome:
  Pentose phosphate pathway (Pentose phosphate cycle) (M00004)
  Pentose phosphate pathway, oxidative phase, glucose-6P => ribulose-5P (M00006)
  Pentose phosphate pathway, non-oxidative phase, fructose-6P => ribose-5P (M00007)
  Dissimilatory nitrate reduction, nitrate => ammonia (M00530)
  Phosphate acetyltransferase-acetate kinase pathway, acetyl-CoA => acetate (M00579)
  CAM (Crassulacean acid metabolism), dark (M00168)
  Methylcitrate cycle (M00982)
